AGORA2 Helicobacter pylori Hp H 24c: Tyrosine metabolism
Organism: Helicobacter pylori Hp H 24c
6 reactions and 7 genes.
Reactions are grouped by the subsystem they have in other AGORA2 strains.

reaction | equation | compartment | EC | gene rule | PMID
3, 4-Dihydroxyphenylethyleneglycol:NAD+ Oxidoreductase | 3,4-Dihydroxymandelaldehyde + H+ + NADH <=> 3,4-Dihydroxyphenylethyleneglycol + NAD+ | cytoplasm | 1.1.1.1 | AYS49_RS07935 or AYS49_RS04330 | -
Arogenate dehydrogenase (NAD+) | L-Arogenate + NAD+ <=> CO2 + NADH + L-tyrosine | cytoplasm | 1.3.1.43 | 992095.3.8_24.peg | -
Tyrosine Transaminase | 2-Oxoglutarate + L-tyrosine <=> 3-(4-hydroxyphenyl)pyruvate + L-glutamate | cytoplasm | 2.6.1.1, 2.6.1.5, 2.6.1.57, 2.6.1.9 | 992095.3.744_21.peg | -
prephenate dehydrogenase | NAD+ + Prephenate => 3-(4-hydroxyphenyl)pyruvate + CO2 + NADH | cytoplasm | 1.3.1.12 | 992095.3.8_24.peg | -
PrephenateNADP+ oxidoreductase(decarboxylating) | NADP+ + Prephenate => 3-(4-hydroxyphenyl)pyruvate + CO2 + NADPH | cytoplasm | 1.3.1.13 | AYS49_RS00030 or WP_000643513.1 | -
ATP:[protein]-L-tyrosine O-phosphotransferase (receptor-type) | ATP + H+ + Protein tyrosine <=> Protein Tyrosine Phosphate + ADP | cytoplasm | - | WP_001168635.1 | -

Genes: AYS49_RS07935, AYS49_RS04330, 992095.3.8_24.peg, AYS49_RS00030, WP_000643513.1, WP_001168635.1, 992095.3.744_21.peg